Organism: Herminiimonas arsenicoxydans
Category: Metabolite Pathway / Metabolic
Propagated by homology from SMP0653541

Description:
The metabolism of 1-Acyl-sn-glycero-3-phosphoethanolamine compounds represents a tightly coordinated sequence of biosynthetic and degradative processes that connect lipid metabolism with central carbon pathways such as glycolysis. The pathway typically begins with the formation of glycerol 3-phosphate, generated through the NADPH-dependent reduction of dihydroxyacetone phosphate (DHAP) by glycerol-3-phosphate dehydrogenase, linking the lipid pathway to glycolytic intermediates. This glycerol 3-phosphate then serves as a foundational scaffold for phospholipid biosynthesis. In the first acylation step, glycerol-3-phosphate acyltransferase transfers an acyl group from a corresponding acyl-CoA (such as lauroyl-, myristoyl-, or palmitoyl-CoA) to the sn-1 position, producing a lysophosphatidic acid (LysoPA) species. A second acyl chain, typically unsaturated, is added at the sn-2 position by 1-acylglycerol-3-phosphate O-acyltransferase, forming a fully acylated phosphatidic acid (PA). This PA is then activated by CDP-diglyceride synthetase using cytidine triphosphate (CTP) to yield CDP-diacylglycerol (CDP-DG), a key intermediate in the biosynthesis of phospholipids. Through the action of phosphatidylserine synthase, L-serine is incorporated to form phosphatidylserine (PS), which is subsequently decarboxylated by phosphatidylserine decarboxylase to produce phosphatidylethanolamine (PE). This PE can then undergo N-acylation of its ethanolamine headgroup, catalyzed by phospholipase A1, which transfers an additional acyl group (often saturated) from an acyl-CoA to form 1-Acyl-sn-glycero-3-phosphoethanolamine (N-acyl-PE). At this point, the N-acyl-PE molecule may function as a membrane-associated signaling or structural lipid. However, it can also be routed back into central metabolism. Glycerophosphoryl diester phosphodiesterase hydrolyzes the compound to yield 1-acyl-sn-glycerol 3-phosphate, ethanolamine, and a proton. The liberated ethanolamine is further catabolized by ethanolamine ammonia-lyase, which converts it into acetaldehyde and ammonia. Acetaldehyde is then oxidized by acetaldehyde dehydrogenase in the presence of NAD⁺ and Coenzyme A to form acetyl-CoA, a core metabolic intermediate that feeds directly into the TCA cycle or glycolysis via the acetyl-CoA.

Pathway: 2-Acyl-sn-glycero-3-phosphoglycerol (N-C18:0) metabolism (SMP0710312)